One subsystem of Lactobacillus rhamnosus strain ASCC 290 (Tjmoutinho/Lactobacillus), a genome-scale metabolic model of Lacticaseibacillus rhamnosus: 14 reactions and 3 genes.
The model file names no subsystems; reactions are grouped by the subsystem or pathway that their identifiers have in BiGG, VMH, KEGG or MetaCyc, so a group may be only a fragment of its pathway.

1. L-Glutamate:tRNA(Glu) ligase (AMP-forming), EC 6.1.1.17, 6.1.1.24
   ATP + L-Glutamate + tRNA-Glu → PPi + AMP + H+ + L-Glutamyl-tRNA-Glu  (cytosol)
   Genes: 47715_._129_._peg_._2074

2. Coproporphyrinogen:oxygen oxidoreductase(decarboxylating), EC 1.3.3.3
   O2 + 2 H+ + CoproporphyrinogenIII ⇌ 2 H2O + 2 CO2 + ProtoporphyrinogenIX  (cytosol)
   Genes: 47715_._129_._peg_._1345

3. protoheme ferro-lyase (protoporphyrin-forming), EC 4.99.1.1
   Protoporphyrin + Fe2+ ⇌ Heme + 2 H+  (cytosol)
   Genes: 47715_._129_._peg_._1733

4. Nicotinate-nucleotide:dimethylbenzimidazole phospho-D-ribosyltransferase, EC 2.4.2.21
   Nicotinate ribonucleotide + Dimethylbenzimidazole → H+ + Niacin + alpha-Ribazole 5'-phosphate  (cytosol)

5. alpha-ribazole 5-phosphate phosphatase, EC 3.1.3.73
   H2O + alpha-Ribazole 5'-phosphate → Phosphate + alpha-Ribazole  (cytosol)

6. Adenosylcobalamin 5'-phosphate synthase, EC 2.7.8.26
   alpha-Ribazole + Adenosylcobinamide-GDP → H+ + GMP + Calomide  (cytosol)

7. Uroporphyrinogen-III carboxy-lyase, EC 4.1.1.37
   4 CO2 + CoproporphyrinogenIII → 4 H+ + UroporphyrinogenIII  (cytosol)

8. S-Adenosyl-L-methionine:uroporphyrin-III C-methyltransferase, EC 2.1.1.107
   2 S-Adenosyl-L-methionine + UroporphyrinogenIII → 2 S-Adenosyl-homocysteine + H+ + Precorrin 2  (cytosol)

9. S-Adenosyl-L-methionine:uroporphyrin-III C-methyltransferase, EC 1.3.1.76
   NAD + Precorrin 2 → NADH + 2 H+ + Sirohydrochlorin  (cytosol)

10. S-Adenosyl-L-methionine:uroporphyrin-III C-methyltransferase, EC 4.99.1.4
   Sirohydrochlorin + Fe2+ → 2 H+ + Siroheme  (cytosol)

11. Protoporphyrinogen-IX:oxygen oxidoreductase, EC 1.3.3.4
   6 H2O + 2 Protoporphyrin → 3 O2 + 2 ProtoporphyrinogenIX  (cytosol)

12. ATP:cobinamide Cobeta-adenosyltransferase, EC 2.5.1.17
   ATP + H+ + Cobinamide → Triphosphate + Adenosyl cobinamide  (cytosol)

13. Adenosyl cobinamide kinase, EC 2.7.1.156
   ATP + Adenosyl cobinamide → ADP + H+ + Adenosyl cobinamide phosphate  (cytosol)

14. Adenosyl cobinamide phosphate guanyltransferase, EC 2.7.7.62
   GTP + Adenosyl cobinamide phosphate → PPi + H+ + Adenosylcobinamide-GDP  (cytosol)

Genes: 47715_._129_._peg_._2074, 47715_._129_._peg_._1345, 47715_._129_._peg_._1733

Subsystem: Porphyrin and chlorophyll metabolism